One subsystem of Path2Models BMID000000141478, a genome-scale metabolic model of Acinetobacter baumannii (strain ATCC 17978 / NCDC KC 755): 30 reactions and 54 genes.
The model assigns no subsystems; reactions are grouped by the KEGG pathway of their KEGG reaction, so a group may be only a fragment of its pathway. Arrows are two-way because the pipeline did not curate directions.

1. ATP:butanoate 1-phosphotransferase, EC 2.7.2.7
   ATP + butyrate <=> butanoyl phosphate(2-) + ADP  (intracellular)
   KEGG R01688

2. butanoyl-CoA:phosphate butanoyltransferase, EC 2.3.1.19
   CoA + butanoyl phosphate(2-) <=> butanoyl-CoA + phosphate  (intracellular)
   KEGG R01174

3. Butanoyl-CoA:oxygen 2-oxidoreductase, EC 1.3.3.6, 1.3.8.1, 1.3.8.7, 1.3.99.-, 1.3.99.2, 1.3.99.3
   H(+) + crotonoyl-CoA(4-) + FADH2 <=> H(+) + butanoyl-CoA + FAD  (intracellular)
   Genes: A1S_2331 or A1S_1642 or A1S_3012
   KEGG R01175

4. Butanoyl-CoA:(acceptor) 2,3-oxidoreductase, EC 1.3.1.44, 1.3.8.1, 1.3.99.2
   H(+) + NADH(2-) + crotonoyl-CoA(4-) <=> butanoyl-CoA + NAD(+)  (intracellular)
   Genes: A1S_1642 or A1S_2331 or A1S_3012
   KEGG R01171

5. butanal:NADP+ oxidoreductase (CoA-acylating), EC 1.2.1.10, 1.2.1.57
   H(+) + butanoyl-CoA + NADPH <=> butanal + CoA + NADP(+)  (intracellular)
   KEGG R01173

6. R03544, EC 1.1.1.-
   H(+) + NADH(2-) + butanal <=> butan-1-ol + NAD(+)  (intracellular)
   Genes: A1S_0572
   KEGG R03544

7. R03545, EC 1.1.1.-
   H(+) + butanal + NADPH <=> butan-1-ol + NADP(+)  (intracellular)
   Genes: A1S_0572
   KEGG R03545

8. Succinate-semialdehyde:NADP+ oxidoreductase, EC 1.2.1.16, 1.2.1.79
   2 H(+) + succinate(2-) + NADPH <=> 4-oxobutanoate + H2O + NADP(+)  (intracellular)
   Genes: A1S_3280 or MetaCyc_GI0Q_841_MONOMER or MetaCyc_GI0Q_3273_MONOMER
   KEGG R00714

9. (S)-3-Hydroxybutanoyl-CoA:NADP+ oxidoreductase, EC 1.1.1.157, 1.1.1.35
   H(+) + acetoacetyl-CoA(4-) + NADPH <=> (S)-3-hydroxybutanoyl-CoA(4-) + NADP(+)  (intracellular)
   Genes: A1S_1343 or A1S_2854
   KEGG R01976

10. (S)-3-Hydroxybutanoyl-CoA:NAD+ oxidoreductase, EC 1.1.1.157, 1.1.1.211, 1.1.1.35
   H(+) + NADH(2-) + acetoacetyl-CoA(4-) <=> (S)-3-hydroxybutanoyl-CoA(4-) + NAD(+)  (intracellular)
   Genes: A1S_2854 or A1S_1343
   KEGG R01975

11. (S)-3-Hydroxybutanoyl-CoA hydro-lyase, EC 4.2.1.-, 4.2.1.116, 4.2.1.17, 4.2.1.55
   H2O + crotonoyl-CoA(4-) <=> (S)-3-hydroxybutanoyl-CoA(4-)  (intracellular)
   Genes: A1S_0106 or A1S_2854 or MetaCyc_GI0Q_100_MONOMER or MetaCyc_GI0Q_101_MONOMER or MetaCyc_GI0Q_1323_MONOMER or MetaCyc_GI0Q_1329_MONOMER or MetaCyc_GI0Q_1330_MONOMER or MetaCyc_GI0Q_1556_MONOMER or MetaCyc_GI0Q_2536_MONOMER or MetaCyc_GI0Q_2995_MONOMER
   KEGG R03026

12. (S)-3-Hydroxybutanoyl-CoA 3-epimerase, EC 5.1.2.3
   (R)-3-hydroxybutanoyl-CoA(4-) <=> (S)-3-hydroxybutanoyl-CoA(4-)  (intracellular)
   Genes: A1S_2854 or MetaCyc_GI0Q_2841_MONOMER or MetaCyc_GI0Q_2842_MONOMER
   KEGG R03276

13. (R)-3-Hydroxybutanoate:NAD+ oxidoreductase, EC 1.1.1.30
   (R)-3-hydroxybutanoate + NAD(+) <=> H(+) + NADH(2-) + acetoacetate  (intracellular)
   Genes: A1S_1737 or MetaCyc_GI0Q_1725_MONOMER
   KEGG R01361

14. (S)-3-hydroxy-3-methylglutaryl-CoA acetoacetate-lyase (acetyl-CoA-forming), EC 4.1.3.4
   acetoacetate + acetyl-CoA(4-) <=> (3S)-3-hydroxy-3-methylglutaryl-CoA(5-)  (intracellular)
   Genes: A1S_1372
   KEGG R01360

15. succinyl-CoA:acetoacetate CoA-transferase, EC 2.8.3.5
   acetoacetate + succinyl-CoA(5-) <=> acetoacetyl-CoA(4-) + succinate(2-)  (intracellular)
   Genes: A1S_1731 or A1S_1732
   KEGG R00410

16. Acetyl-CoA:acetyl-CoA C-acetyltransferase, EC 2.3.1.16, 2.3.1.9
   CoA + acetoacetyl-CoA(4-) <=> 2 acetyl-CoA(4-)  (intracellular)
   Genes: A1S_1729 or A1S_2062 or A1S_2842 or A1S_2852
   KEGG R00238

17. Acetyl-CoA:formate C-acetyltransferase, EC 1.97.1.4, 2.3.1.54
   CoA + pyruvate <=> acetyl-CoA(4-) + formate  (intracellular)
   Genes: A1S_1699 or A1S_1700 or A1S_1701 or A1S_1702 or A1S_2717 or A1S_2952 or A1S_3327 or A1S_3328
   KEGG R00212

18. pyruvate:ferredoxin 2-oxidoreductase (CoA-acetylating), EC 1.2.7.-, 1.2.7.1
   H(+) + CO(2) + reduced ferredoxin + acetyl-CoA(4-) <=> CoA + oxidized ferredoxin + pyruvate  (intracellular)
   Genes: A1S_1699 or A1S_1700 or A1S_1701 or A1S_1702 or A1S_2717 or A1S_2952 or A1S_3327 or A1S_3328 or MetaCyc_GI0Q_1356_MONOMER
   KEGG R01196

19. pyruvate:pyruvate acetaldehydetransferase (decarboxylating), EC 2.2.1.6, 4.1.3.18
   H(+) + 2 pyruvate <=> CO(2) + 2-acetyllactate  (intracellular)
   Genes: A1S_0543 or A1S_0544 or MetaCyc_GI0Q_530_MONOMER or MetaCyc_GI0Q_531_MONOMER
   KEGG R00006, R00226

20. (R)-Malate:NAD+ oxidoreductase (decarboxylating), EC 1.1.1.83
   (R)-malate(2-) + NAD(+) <=> NADH(2-) + CO(2) + pyruvate  (intracellular)
   Genes: A1S_0849
   KEGG R00215

21. Glutaconyl-1-CoA carboxy-lyase, EC 1.3.8.6, 4.1.1.70
   H(+) + trans-glutaconyl-CoA <=> CO(2) + crotonoyl-CoA(4-)  (intracellular)
   Genes: MetaCyc_GI0Q_711_MONOMER
   KEGG R03028

22. (3R)-3-Hydroxybutanoyl-CoA hydro-lyase, EC 1.1.1.36, 4.2.1.55
   H2O + crotonoyl-CoA(4-) <=> (R)-3-hydroxybutanoyl-CoA(4-)  (intracellular)
   KEGG R03027

23. Succinate-semialdehyde:NAD+ oxidoreductase, EC 1.2.1.16, 1.2.1.24
   2 H(+) + NADH(2-) + succinate(2-) <=> 4-oxobutanoate + H2O + NAD(+)  (intracellular)
   Genes: A1S_3280
   KEGG R00713

24. (R,R)-Butane-2,3-diol:NAD+ oxidoreductase, EC 1.1.1.4
   H(+) + NADH(2-) + (R)-acetoin <=> (R,R)-butane-2,3-diol + NAD(+)  (intracellular)
   Genes: A1S_1704 or A1S_1705 or MetaCyc_GI0Q_1693_MONOMER
   KEGG R02946

25. (R)-Acetoin:NAD+ oxidoreductase, EC 1.1.1.303, 1.1.1.4, 1.1.1.5
   H(+) + NADH(2-) + butane-2,3-dione <=> (R)-acetoin + NAD(+)  (intracellular)
   Genes: A1S_1704 or A1S_1705
   KEGG R02855

26. 4-aminobutanoate:2-oxoglutarate aminotransferase, EC 2.6.1.19
   4-oxobutanoate + L-glutamate <=> 4-aminobutanoate + 2-oxoglutarate  (intracellular)
   Genes: A1S_3281 or MetaCyc_GI0Q_3274_MONOMER
   KEGG R01648

27. 4-aminobutyrate transaminase (pyruvate dependent), EC 2.6.1.-, 2.6.1.96
   4-oxobutanoate + L-alanine zwitterion <=> 4-aminobutanoate + pyruvate  (intracellular)
   Genes: A1S_3281
   KEGG R10178

28. Butanoyl-CoA:acetate CoA-transferase, EC 2.8.3.8
   acetyl-CoA(4-) + butyrate <=> butanoyl-CoA + acetate  (intracellular)
   Genes: MetaCyc_GI0Q_1719_MONOMER
   KEGG R01179

29. Succinate:ubiquinone oxidoreductase, EC 1.3.5.1
   succinate(2-) + Ubiquinone <=> Ubiquinol + fumarate(2-)  (intracellular)
   Genes: A1S_2711 or A1S_2712 or A1S_2713 or A1S_2714
   KEGG R02164

30. Maleate cis-trans-isomerase, EC 5.2.1.1
   fumarate(2-) <=> maleate(2-)  (intracellular)
   KEGG R01087

Genes: A1S_2331, A1S_1642, A1S_3012, A1S_2854, A1S_1343, A1S_0106, MetaCyc_GI0Q_100_MONOMER, MetaCyc_GI0Q_101_MONOMER, MetaCyc_GI0Q_1323_MONOMER, MetaCyc_GI0Q_1329_MONOMER, MetaCyc_GI0Q_1330_MONOMER, MetaCyc_GI0Q_1556_MONOMER, MetaCyc_GI0Q_2536_MONOMER, MetaCyc_GI0Q_2995_MONOMER, MetaCyc_GI0Q_2841_MONOMER, MetaCyc_GI0Q_2842_MONOMER, A1S_1729, A1S_2062, A1S_2842, A1S_2852, A1S_1372, A1S_1737, MetaCyc_GI0Q_1725_MONOMER, A1S_1731, A1S_1732, A1S_3280, MetaCyc_GI0Q_841_MONOMER, MetaCyc_GI0Q_3273_MONOMER, A1S_3281, MetaCyc_GI0Q_3274_MONOMER, A1S_0543, A1S_0544, MetaCyc_GI0Q_530_MONOMER, MetaCyc_GI0Q_531_MONOMER, A1S_0572, A1S_0849, A1S_1704, A1S_1705, MetaCyc_GI0Q_1693_MONOMER, A1S_1699, A1S_1700, A1S_1701, A1S_1702, A1S_2717, A1S_2952, A1S_3327, A1S_3328, MetaCyc_GI0Q_1356_MONOMER, A1S_2711, A1S_2712, A1S_2713, A1S_2714, MetaCyc_GI0Q_1719_MONOMER, MetaCyc_GI0Q_711_MONOMER

Subsystem: Butanoate metabolism